Pyrimidine metabolism in Ligilactobacillus pobuzihii
Subsystem of Lactobacillus pobuzihii strain NBRC 103219 (Tjmoutinho/Lactobacillus), a genome-scale metabolic model of Ligilactobacillus pobuzihii. It holds 45 reactions and 33 genes.
The model file names no subsystems; reactions are grouped by the subsystem or pathway that their identifiers have in BiGG, VMH, KEGG or MetaCyc, so a group may be only a fragment of its pathway.

reaction | equation | compartment | EC | gene rule | PMID
rxn00364_c: ATP:CMP phosphotransferase | ATP + CMP + H+ ⇌ ADP + CDP | cytosol | 2.7.4.14, 2.7.4.25 | 449659_._4_._peg_._163 | -
rxn06076_c: 2'-Deoxycytidine diphosphate:oxidized-thioredoxin 2'-oxidoreductase | CDP + trdrd → H2O + dCDP + trdox | cytosol | 1.17.4.1 | 449659_._4_._peg_._605 and 449659_._4_._peg_._606 and 449659_._4_._peg_._607 | -
rxn01673_c: ATP:dCDP phosphotransferase | ATP + dCDP ⇌ ADP + dCTP | cytosol | 2.7.4.6 | 449659_._4_._peg_._1577 | -
rxn01219_c: ATP:dCMP phosphotransferase | ATP + H+ + dCMP ⇌ ADP + dCDP | cytosol | 2.7.4.14, 2.7.4.25 | 449659_._4_._peg_._163 | -
rxn05289_c: NADPH:oxidized-thioredoxin oxidoreductase | NADPH + H+ + trdox ⇌ NADP + trdrd | cytosol | 1.6.4.5, 1.8.1.9 | 449659_._4_._peg_._1451 or 449659_._4_._peg_._566 | -
rxn05235_c: 2'-Deoxyuridine 5'-triphosphate:oxydized-thioredoxin 2'-oxidoreductase | CTP + trdrd → H2O + dCTP + trdox | cytosol | 1.17.4.2 | 449659_._4_._peg_._1385 | -
rxn05236_c: 2'-Deoxyuridine 5'-triphosphate:oxydized-thioredoxin 2'-oxidoreductase | UTP + trdrd → H2O + dUTP + trdox | cytosol | 1.17.4.2 | 449659_._4_._peg_._1385 | -
rxn01678_c: ATP:dUDP phosphotransferase | ATP + dUDP ⇌ ADP + dUTP | cytosol | 2.7.4.6 | 449659_._4_._peg_._1577 | -
rxn01519_c: dUTP nucleotidohydrolase | H2O + dUTP → PPi + 2 H+ + dUMP | cytosol | 3.6.1.19, 3.6.1.23 | 449659_._4_._peg_._2178 or 449659_._4_._peg_._1573 | -
rxn01518_c: ATP:deoxyuridine 5'-phosphotransferase | ATP + Deoxyuridine ⇌ ADP + H+ + dUMP | cytosol | 2.7.1.21 | 449659_._4_._peg_._1203 | -
rxn01517_c: ATP:dUMP phosphotransferase | ATP + H+ + dUMP ⇌ ADP + dUDP | cytosol | 2.7.4.4, 2.7.4.9 | 449659_._4_._peg_._46 | -
rxn01520_c: 5,10-Methylenetetrahydrofolate:dUMP C-methyltransferase | 5-10-Methylenetetrahydrofolate + dUMP → dTMP + Dihydrofolate | cytosol | 2.1.1.45 | 449659_._4_._peg_._172 | -
rxn01143_c: ATP:thymidine 5'-phosphotransferase | ATP + Thymidine ⇌ ADP + H+ + dTMP | cytosol | 2.7.1.21 | 449659_._4_._peg_._1203 | -
rxn01513_c: ATP:dTMP phosphotransferase | ATP + H+ + dTMP ⇌ ADP + dTDP | cytosol | 2.7.4.12, 2.7.4.13, 2.7.4.9 | 449659_._4_._peg_._597 | -
rxn01512_c: ATP:dTDP phosphotransferase | ATP + dTDP ⇌ ADP + TTP | cytosol | 2.7.4.6 | 449659_._4_._peg_._1577 | -
rxn06075_c: 2'-Deoxyuridine 5'-diphosphate:oxidized-thioredoxin 2'-oxidoreductase | UDP + trdrd → H2O + dUDP + trdox | cytosol | 1.17.4.1 | 449659_._4_._peg_._605 and 449659_._4_._peg_._606 and 449659_._4_._peg_._607 | -
rxn00409_c: ATP:CDP phosphotransferase | ATP + CDP ⇌ ADP + CTP | cytosol | 2.7.4.6 | 449659_._4_._peg_._1577 | -
rxn00410_c: UTP:ammonia ligase(ADP-forming) | ATP + NH3 + UTP ⇌ ADP + Phosphate + CTP + 2 H+ | cytosol | 6.3.4.2 | 449659_._4_._peg_._453 | -
rxn01217_c: dCMP aminohydrolase | H2O + H+ + dCMP → NH3 + dUMP | cytosol | 3.5.4.12 | 449659_._4_._peg_._1296 | -
rxn01362_c: Orotidine-5'-phosphate:diphosphate phospho-alpha-D-ribosyl-transferase | PRPP + Orotate → PPi + H+ + Orotidylic acid | cytosol | 2.4.2.10 | 449659_._4_._peg_._206 | -
rxn00710_c: orotidine-5'-phosphate carboxy-lyase (UMP-forming) | H+ + Orotidylic acid → CO2 + UMP | cytosol | 4.1.1.23 | 449659_._4_._peg_._207 | -
rxn00713_c: GTP:uridine 5'-phosphotransferase | GTP + Uridine ⇌ GDP + H+ + UMP | cytosol | 2.7.1.48 | 449659_._4_._peg_._114 | -
rxn00119_c: ATP:UMP phosphotransferase | ATP + H+ + UMP ⇌ ADP + UDP | cytosol | 2.7.4.14, 2.7.4.22, 2.7.4.4 | 449659_._4_._peg_._2152 or 449659_._4_._peg_._46 | -
rxn00709_c: ATP:uridine 5'-phosphotransferase | ATP + Uridine ⇌ ADP + H+ + UMP | cytosol | 2.7.1.48 | 449659_._4_._peg_._114 | -
rxn00715_c: ITP:uridine 5'-phosphotransferase | ITP + Uridine ⇌ H+ + IDP + UMP | cytosol | 2.7.1.48 | 449659_._4_._peg_._114 | -
rxn00707_c: ITP:cytidine 5'-phosphotransferase | ITP + Cytidine ⇌ CMP + H+ + IDP | cytosol | 2.7.1.48 | 449659_._4_._peg_._163 | -
rxn01465_c: (S)-Dihydroorotate amidohydrolase | H2O + S-Dihydroorotate ⇌ H+ + N-Carbamoyl-L-aspartate | cytosol | 3.5.2.3 | 449659_._4_._peg_._211 | -
rxn00369_c: GTP:cytidine 5'-phosphotransferase | GTP + Cytidine ⇌ GDP + CMP + H+ | cytosol | 2.7.1.-, 2.7.1.48 | 449659_._4_._peg_._114 | -
rxn02762_c: 2',3'-Cyclic CMP 3'-nucleotidohydrolase | H2O + 2',3'-Cyclic CMP → H+ + 3'-CMP | cytosol | 3.1.4.16 | 449659_._4_._peg_._2009 | -
rxn02522_c: 2',3'-Cyclic UMP 3'-nucleotidohydrolase | H2O + 2',3'-Cyclic UMP → H+ + 3'-UMP | cytosol | 3.1.4.16 | 449659_._4_._peg_._2009 | -
rxn01025_c: 5-Methylcytosine aminohydrolase | H2O + H+ + 5-Methylcytosine → NH3 + Thymine | cytosol | 3.5.4.1 | 449659_._4_._peg_._1792 or 449659_._4_._peg_._340 | -
rxn00414_c: hydrogen-carbonate:L-glutamine amido-ligase (ADP-forming, carbamate-phosphorylating) | H2O + 2 ATP + L-Glutamine + H2CO3 → 2 ADP + Phosphate + L-Glutamate + 2 H+ + Carbamoylphosphate | cytosol | 6.3.5.5 | 449659_._4_._peg_._209 and 449659_._4_._peg_._210 | -
rxn01018_c: Carbamoyl-phosphate:L-aspartate carbamoyltransferase | L-Aspartate + Carbamoylphosphate → Phosphate + H+ + N-Carbamoyl-L-aspartate | cytosol | 2.1.3.2 | 449659_._4_._peg_._212 | -
rxn00365_c: ATP:cytidine 5'-phosphotransferase | ATP + Cytidine ⇌ ADP + CMP + H+ | cytosol | 2.7.1.-, 2.7.1.213, 2.7.1.48 | 449659_._4_._peg_._114 | -
rxn01800_c: Deoxycytidine aminohydrolase | H2O + H+ + Deoxycytidine → NH3 + Deoxyuridine | cytosol | 3.5.4.14, 3.5.4.5 | 449659_._4_._peg_._981 | -
rxn01799_c: deoxyuridine:orthophosphate 2-deoxy-D-ribosyltransferase | Phosphate + Deoxyuridine ⇌ Uracil + deoxyribose-1-phosphate | cytosol | 2.4.2.1, 2.4.2.23, 2.4.2.3 | 449659_._4_._peg_._1601 | -
rxn00776_c: uracil hydro-lyase (adding D-ribose 5-phosphate;pseudouridine-5'-phosphate-forming) | Uracil + ribose-5-phosphate → H2O + Pseudouridine 5'-phosphate | cytosol | 3.2.-.-, 4.2.1.70 | 449659_._4_._peg_._159 and 449659_._4_._peg_._215 | -
rxn00711_c: UMP:diphosphate phospho-alpha-D-ribosyltransferase | Uracil + PRPP → PPi + H+ + UMP | cytosol | 2.4.2.9 | 449659_._4_._peg_._1207 and 449659_._4_._peg_._214 | -
rxn01366_c: Uridine:phosphate alpha-D-ribosyltransferase | Phosphate + Uridine ⇌ Uracil + Ribose 1-phosphate | cytosol | 2.4.2.2, 2.4.2.3 | 449659_._4_._peg_._1601 | -
rxn01648_c: Cytidine:orthophosphate alpha-D-ribosyltransferase | Phosphate + Cytidine ⇌ Cytosine + Ribose 1-phosphate | cytosol | 2.4.2.2 | 449659_._4_._peg_._1601 | -
rxn00717_c: Cytosine aminohydrolase | H2O + H+ + Cytosine → NH3 + Uracil | cytosol | 3.5.4.1 | 449659_._4_._peg_._1792 or 449659_._4_._peg_._340 | -
rxn01368_c: Cytidine aminohydrolase | H2O + H+ + Cytidine → NH3 + Uridine | cytosol | 3.5.4.5 | 449659_._4_._peg_._981 | -
rxn00117_c: ATP:UDP phosphotransferase | ATP + UDP ⇌ ADP + UTP | cytosol | 2.7.4.6 | 449659_._4_._peg_._1577 | -
rxn00412_c: UTP:L-glutamine amido-ligase (ADP-forming) | H2O + ATP + L-Glutamine + UTP → ADP + Phosphate + L-Glutamate + CTP + 2 H+ | cytosol | 6.3.4.2 | 449659_._4_._peg_._453 | -
rxn00368_c: UTP:cytidine 5'-phosphotransferase | UTP + Cytidine ⇌ UDP + CMP + H+ | cytosol | 2.7.1.48 | 449659_._4_._peg_._114 | -

Genes: 449659_._4_._peg_._163, 449659_._4_._peg_._1577, 449659_._4_._peg_._1385, 449659_._4_._peg_._207, 449659_._4_._peg_._1792, 449659_._4_._peg_._340, 449659_._4_._peg_._1296, 449659_._4_._peg_._206, 449659_._4_._peg_._211, 449659_._4_._peg_._114, 449659_._4_._peg_._2009, 449659_._4_._peg_._1203, 449659_._4_._peg_._159, 449659_._4_._peg_._215, 449659_._4_._peg_._1207, 449659_._4_._peg_._214, 449659_._4_._peg_._453, 449659_._4_._peg_._212, 449659_._4_._peg_._209, 449659_._4_._peg_._210, 449659_._4_._peg_._1601, 449659_._4_._peg_._46, 449659_._4_._peg_._981, 449659_._4_._peg_._605, 449659_._4_._peg_._606, 449659_._4_._peg_._607, 449659_._4_._peg_._2152, 449659_._4_._peg_._2178, 449659_._4_._peg_._1573, 449659_._4_._peg_._597, 449659_._4_._peg_._1451, 449659_._4_._peg_._566, 449659_._4_._peg_._172